Glutathione metabolism in Companilactobacillus nodensis DSM 19682 = JCM 14932 = NBRC 107160
Subsystem of Lactobacillus nodensis DSM 19682 = JCM 14932 = NBRC 107160 (Tjmoutinho/Lactobacillus), a genome-scale metabolic model of Companilactobacillus nodensis DSM 19682 = JCM 14932 = NBRC 107160. It holds 4 reactions and 4 genes.
The model file names no subsystems; reactions are grouped by the subsystem or pathway that their identifiers have in BiGG, VMH, KEGG or MetaCyc, so a group may be only a fragment of its pathway.

- H2O + Cys-Gly ⇌ Glycine + L-Cysteine in the cytosol. L-cysteinylglycine dipeptidase (EC 3.4.11.1, 3.4.11.2, 3.4.11.23), encoded by 1423775_._5_._peg_._204 or 1423775_._5_._peg_._947.
- L-Glutamate + Cys-Gly → H2O + GSH in the cytosol. glutathione gamma-glutamylaminopeptidase (EC 2.3.2.2, 3.4.19.13), no gene assigned.
- H2O2 + 2 GSH → 2 H2O + Oxidized glutathione in the cytosol. Glutathione:hydrogen-peroxide oxidoreductase (EC 1.11.1.9), encoded by 1423775_._5_._peg_._405 or 1423775_._5_._peg_._405.
- 2 GSH + H2S2O3 ⇌ H+ + Sulfite + Oxidized glutathione + H2S in the cytosol. Thiosulfate:thiol sulfurtransferase (EC 2.8.1.3), encoded by 1423775_._5_._peg_._633.

Genes: 1423775_._5_._peg_._204, 1423775_._5_._peg_._947, 1423775_._5_._peg_._405, 1423775_._5_._peg_._633